Cardiolipin Biosynthesis CL(13:0/a-13:0/a-15:0/a-15:0) (SMP0196229)

Organism: Homo sapiens
Category: Metabolite Pathway / Metabolic

Description:
Cardiolipin (CL) is an important component of the inner mitochondrial membrane where it constitutes about 20% of the total lipid composition. It is essential for the optimal function of numerous enzymes that are involved in mitochondrial energy metabolism (Wikipedia). Cardiolipin biosynthesis occurs mainly in the mitochondria, but there also exists an alternative synthesis route for CDP-diacylglycerol that takes place in the endoplasmic reticulum. This second route may supplement this pathway. All membrane-localized enzymes are coloured dark green in the image. First, dihydroxyacetone phosphate (or glycerone phosphate) from glycolysis is used by the cytosolic enzyme glycerol-3-phosphate dehydrogenase [NAD(+)] to synthesize sn-glycerol 3-phosphate. Second, the mitochondrial outer membrane enzyme glycerol-3-phosphate acyltransferase esterifies an acyl-group to the sn-1 position of sn-glycerol 3-phosphate to form 1-acyl-sn-glycerol 3-phosphate (lysophosphatidic acid or LPA). Third, the enzyme 1-acyl-sn-glycerol-3-phosphate acyltransferase converts LPA into phosphatidic acid (PA or 1,2-diacyl-sn-glycerol 3-phosphate) by esterifying an acyl-group to the sn-2 position of the glycerol backbone. PA is then transferred to the inner mitochondrial membrane to continue cardiolipin synthesis. Fourth, magnesium-dependent phosphatidate cytidylyltransferase catalyzes the conversion of PA into CDP-diacylglycerol. Fifth, CDP-diacylglycerol--glycerol-3-phosphate 3-phosphatidyltransferase synthesizes phosphatidylglycerophosphate (PGP). Sixth, phosphatidylglycerophosphatase and protein-tyrosine phosphatase dephosphorylates PGP to form phosphatidylglycerol (PG). Last, cardiolipin synthase catalyzes the synthesis of cardiolipin by transferring a phosphatidyl group from a second CDP-diacylglycerol to PG. It requires a divalent metal cation cofactor.

Proteins:
Glycerol-3-phosphate dehydrogenase [NAD(+)], cytoplasmic (GPD1, P21695); 1-Acyl-sn-glycerol-3-phosphate acyltransferase epsilon (AGPAT5, Q9NUQ2); Phosphatidate cytidylyltransferase 2 (CDS2, O95674); CDP-diacylglycerol--glycerol-3-phosphate 3-phosphatidyltransferase, mitochondrial (PGS1, Q32NB8); Phosphatidylglycerophosphatase and protein-tyrosine phosphatase 1 (PTPMT1, Q8WUK0); Cardiolipin synthase (CRLS1, Q9UJA2); Glycerol-3-phosphate acyltransferase

Genes in the diagram:
GPAM

Metabolites:
Anteisotridecanoyl-CoA; CDP-DG(a-15:0/a-15:0); Coenzyme A; Cytidine monophosphate; Cytidine triphosphate; Dihydroxyacetone phosphate; Glycerol 3-phosphate; Hydrogen Ion; NAD; NADH; PG(16:0/16:0); Phosphate; Pyrophosphate; Tridecanoyl-CoA; Water

Reactions among these elements:
1. Dihydroxyacetone phosphate + NADH => Glycerol 3-phosphate + NAD; catalysed by Glycerol-3-phosphate dehydrogenase [NAD(+)], cytoplasmic (GPD1)

References:
PMID 16678169, PMID 21173190, PMID 22409430, PMID 18238778, PMID 24549054, PMID 7772607, PMID 14702039, PMID 17974005